KBase model GCF_000009825.1: Glycerophospholipid metabolism
Organism: Shouchella clausii KSM-K16
87 reactions and 17 genes.
The model file names no subsystems; reactions are grouped by the subsystem or pathway that their identifiers have in BiGG, VMH, KEGG or MetaCyc, so a group may be only a fragment of its pathway.

- H2O + 1-Acyl-sn-glycero-3-phosphoethanolamine hexadec-9-enoyl <-> H+ + Glycerophosphoethanolamine + hexadecenoate in the cytosol. Lysophospholipase L1 (2-acylglycerophosphoethanolamine, n-C16:1) (periplasm) (EC 3.1.1.5), encoded by ABC_RS07505 and ABC_RS15005.
- H2O + 2-Acyl-sn-glycero-3-phosphoethanolamine dodecanoyl <-> H+ + Glycerophosphoethanolamine + ddca in the cytosol. Lysophospholipase L2 (2-acylglycerophosphoethanolamine, n-C12:0) (EC 3.1.1.5), encoded by ABC_RS07505 and ABC_RS15005.
- H2O + L-2-Lysophosphatidylethanolamine <-> H+ + Glycerophosphoethanolamine + octadecenoate in the cytosol. Lysophospholipase L1 (2-acylglycerophosphoethanolamine, n-C18:1) (periplasm) (EC 3.1.1.5), encoded by ABC_RS07505 and ABC_RS15005.
- H2O + 2-Acyl-sn-glycero-3-phosphoethanolamine (n-C16:0) <-> H+ + Palmitate + Glycerophosphoethanolamine in the cytosol. Lysophospholipase L2 (2-acylglycerophosphoethanolamine, n-C16:0) (EC 3.1.1.5), encoded by ABC_RS07505 and ABC_RS15005.
- H2O + 1-hexadecanoyl-sn-glycerol 3-phosphate <-> 2 H+ + Glycerol-3-phosphate + Palmitate in the cytosol. Lysophospholipase L1 (2-acylglycerophosphotidate, n-C16:0) (periplasm) (EC 3.1.1.5), encoded by ABC_RS07505 and ABC_RS15005.
- H2O + 2-dodecanoyl-sn-glycerol 3-phosphate <-> 2 H+ + Glycerol-3-phosphate + ddca in the cytosol. Lysophospholipase L2 (2-acylglycerophosphotidate, n-C12:0) (EC 3.1.1.5), encoded by ABC_RS07505 and ABC_RS15005.
- H2O + 1-dodecanoyl-sn-glycerol 3-phosphate <-> H+ + Glycerol-3-phosphate + ddca in the cytosol. Lysophospholipase L1 (2-acylglycerophosphotidate, n-C12:0) (periplasm) (EC 3.1.1.5), encoded by ABC_RS07505 and ABC_RS15005.
- H2O + 2-octadec-11-enoyl-sn-glycerol 3-phosphate <-> 2 H+ + Glycerol-3-phosphate + octadecenoate in the cytosol. Lysophospholipase L2 (2-acylglycerophosphotidate, n-C18:1) (EC 3.1.1.5), encoded by ABC_RS07505 and ABC_RS15005.
- H2O + 1-octadec-11-enoyl-sn-glycerol 3-phosphate <-> 2 H+ + Glycerol-3-phosphate + octadecenoate in the cytosol. Lysophospholipase L1 (2-acylglycerophosphotidate, n-C18:1) (periplasm) (EC 3.1.1.5), encoded by ABC_RS07505 and ABC_RS15005.
- NADP + Glycerol-3-phosphate <-> NADPH + H+ + Glycerone-phosphate in the cytosol. sn-Glycerol-3-phosphate:NADP+ 2-oxidoreductase (EC 1.1.1.94), encoded by ABC_RS09830.
- NAD + Glycerol-3-phosphate <-> NADH + H+ + Glycerone-phosphate in the cytosol. sn-Glycerol-3-phosphate:NAD+ 2-oxidoreductase (EC 1.1.1.8, 1.1.1.94), encoded by ABC_RS09830.
- FAD + H+ + Glycerol-3-phosphate <-> Glycerone-phosphate + FADH2 in the cytosol. sn-Glycerol-3-phosphate:(acceptor) 2-oxidoreductase (EC 1.1.5.3, 1.1.99.5), encoded by ABC_RS06615 and ABC_RS07890.
- H+ + Glycerol-3-phosphate + Octadecanoyl-ACP -> ACP + 1-octadecanoyl-sn-glycerol 3-phosphate in the cytosol. glycerol-3-phosphate acyltransferase (C18:0) (EC 2.3.1.15), encoded by ABC_RS09825 and ABC_RS11990.
- H2O + 1-octadecanoyl-sn-glycerol 3-phosphate <-> H+ + Glycerol-3-phosphate + ocdca in the cytosol. Lysophospholipase L1 (2-acylglycerophosphotidate, n-C18:0) (periplasm) (EC 3.1.1.5), encoded by ABC_RS07505 and ABC_RS15005.
- Glycerol-3-phosphate + CDP-1,2-dihexadecanoylglycerol <-> CMP + Phosphatidylglycerophosphate dihexadecanoyl in the cytosol. Phosphatidylglycerol synthase (n-C16:0) (EC 2.7.8.5), encoded by ABC_RS11480.
- Glycerol-3-phosphate + CDP-1,2-dioctadec-11-enoylglycerol <-> CMP + Phosphatidylglycerophosphate dioctadec-11-enoyl in the cytosol. Phosphatidylglycerol synthase (n-C18:1) (EC 2.7.8.5), encoded by ABC_RS11480.
- H2O + 2-octadecanoyl-sn-glycerol 3-phosphate <-> 2 H+ + Glycerol-3-phosphate + ocdca in the cytosol. Lysophospholipase L2 (2-acylglycerophosphotidate, n-C18:0) (EC 3.1.1.5), encoded by ABC_RS07505 and ABC_RS15005.
- H2O + 2-hexadec-9-enoyl-sn-glycerol 3-phosphate <-> 2 H+ + Glycerol-3-phosphate + hexadecenoate in the cytosol. Lysophospholipase L2 (2-acylglycerophosphotidate, n-C16:1) (EC 3.1.1.5), encoded by ABC_RS07505 and ABC_RS15005.
- Glycerol-3-phosphate + Dodecanoyl-ACP -> ACP + 1-dodecanoyl-sn-glycerol 3-phosphate in the cytosol. glycerol-3-phosphate acyltransferase (C12:0) (EC 2.3.1.15), encoded by ABC_RS09825 and ABC_RS11990.
- H+ + Dodecanoyl-ACP + 1-dodecanoyl-sn-glycerol 3-phosphate -> ACP + 1,2-didodecanoyl-sn-glycerol 3-phosphate in the cytosol. 1-tetradecanoyl-sn-glycerol 3-phosphate O-acyltransferase (n-C12:0) (EC 2.3.1.51), encoded by ABC_RS09805.
- CTP + 1,2-didodecanoyl-sn-glycerol 3-phosphate <-> PPi + H+ + CDP-1,2-didodecanoylglycerol in the cytosol. CDP-diacylglycerol synthetase (n-C12:0) (EC 2.7.7.41), encoded by ABC_RS11655.
- Glycerol-3-phosphate + CDP-1,2-didodecanoylglycerol <-> CMP + Phosphatidylglycerophosphate didodecanoyl in the cytosol. Phosphatidylglycerol synthase (n-C12:0) (EC 2.7.8.5), encoded by ABC_RS11480.
- ATP + 1,2-Diacyl-sn-glycerol didodecanoyl <-> ADP + 1,2-didodecanoyl-sn-glycerol 3-phosphate in the cytosol. diacylglycerol kinase (n-C12:0) (EC 2.7.1.107), encoded by ABC_RS08800.
- Glycerol-3-phosphate + CDP-1,2-dioctadecanoylglycerol <-> CMP + Phosphatidylglycerophosphate dioctadecanoyl in the cytosol. Phosphatidylglycerol synthase (n-C18:0) (EC 2.7.8.5), encoded by ABC_RS11480.
- H2O + Phosphatidylglycerophosphate dioctadecanoyl -> Phosphate + H+ + Phosphatidylglycerol dioctadecanoyl in the cytosol. phosphatidylglycerol phosphate phosphatase (n-C18:0) (EC 3.1.3.27), no gene assigned.
- H2O + 2-hexadecanoyl-sn-glycerol 3-phosphate <-> 2 H+ + Glycerol-3-phosphate + Palmitate in the cytosol. Lysophospholipase L2 (2-acylglycerophosphotidate, n-C16:0) (EC 3.1.1.5), encoded by ABC_RS07505 and ABC_RS15005.
- Glycerol-3-phosphate + Myristoyl-ACP -> ACP + 1-tetradecanoyl-sn-glycerol 3-phosphate in the cytosol. glycerol-3-phosphate acyltransferase (C14:0) (EC 2.3.1.15), encoded by ABC_RS09825 and ABC_RS11990.
- H+ + Myristoyl-ACP + 1-tetradecanoyl-sn-glycerol 3-phosphate -> ACP + 1,2-ditetradecanoyl-sn-glycerol 3-phosphate in the cytosol. 1-tetradecanoyl-sn-glycerol 3-phosphate O-acyltransferase (n-C14:0) (EC 2.3.1.51), encoded by ABC_RS09805.
- CTP + 1,2-ditetradecanoyl-sn-glycerol 3-phosphate <-> PPi + H+ + CDP-1,2-ditetradecanoylglycerol in the cytosol. CDP-diacylglycerol synthetase (n-C14:0) (EC 2.7.7.41), encoded by ABC_RS11655.
- Glycerol-3-phosphate + CDP-1,2-ditetradecanoylglycerol <-> CMP + Phosphatidylglycerophosphate ditetradecanoyl in the cytosol. Phosphatidylglycerol synthase (n-C14:0) (EC 2.7.8.5), encoded by ABC_RS11480.
- ATP + 1,2-Diacyl-sn-glycerol ditetradecanoyl <-> ADP + 1,2-ditetradecanoyl-sn-glycerol 3-phosphate in the cytosol. diacylglycerol kinase (n-C14:0) (EC 2.7.1.107), encoded by ABC_RS08800.
- H2O + 1-tetradecanoyl-sn-glycerol 3-phosphate <-> H+ + Glycerol-3-phosphate + Myristic acid in the cytosol. Lysophospholipase L1 (2-acylglycerophosphotidate, n-C14:0) (periplasm) (EC 3.1.1.5), encoded by ABC_RS07505 and ABC_RS15005.
- 2 H+ + Glycerol-3-phosphate + Octadecenoyl-ACP -> ACP + 1-octadec-11-enoyl-sn-glycerol 3-phosphate in the cytosol. glycerol-3-phosphate acyltransferase (C18:1) (EC 2.3.1.15), encoded by ABC_RS09825 and ABC_RS11990.
- H+ + Octadecenoyl-ACP + 1-octadec-11-enoyl-sn-glycerol 3-phosphate -> ACP + 1,2-dioctadec-11-enoyl-sn-glycerol 3-phosphate in the cytosol. 1-octadec-7-enoyl-sn-glycerol 3-phosphate O-acyltransferase (n-C18:1) (EC 2.3.1.51), encoded by ABC_RS09805.
- ATP + 1,2-Diacyl-sn-glycerol dioctadec-11-enoyl <-> ADP + 1,2-dioctadec-11-enoyl-sn-glycerol 3-phosphate in the cytosol. diacylglycerol kinase (n-C18:1) (EC 2.7.1.107), encoded by ABC_RS08800.
- CTP + 1,2-dioctadec-11-enoyl-sn-glycerol 3-phosphate <-> PPi + H+ + CDP-1,2-dioctadec-11-enoylglycerol in the cytosol. CDP-diacylglycerol synthetase (n-C18:1) (EC 2.7.7.41), encoded by ABC_RS11655.
- Glycerol-3-phosphate + CDP-1,2-ditetradec-7-enoylglycerol <-> CMP + Phosphatidylglycerophosphate ditetradec-7-enoyl in the cytosol. Phosphatidylglycerol synthase (n-C14:1) (EC 2.7.8.5), encoded by ABC_RS11480.
- CTP + Glycerol-3-phosphate <-> PPi + CDPglycerol in the cytosol. CTP:sn-glycerol-3-phosphate cytidylyltransferase (EC 2.7.7.39), encoded by ABC_RS16125.
- H2O + 2-tetradecanoyl-sn-glycerol 3-phosphate <-> 2 H+ + Glycerol-3-phosphate + Myristic acid in the cytosol. Lysophospholipase L2 (2-acylglycerophosphotidate, n-C14:0) (EC 3.1.1.5), encoded by ABC_RS07505 and ABC_RS15005.
- 2 H+ + Glycerol-3-phosphate + Tetradecenoyl-ACP -> ACP + 1-tetradec-7-enoyl-sn-glycerol 3-phosphate in the cytosol. glycerol-3-phosphate acyltransferase (C14:1) (EC 2.3.1.15), encoded by ABC_RS09825 and ABC_RS11990.
- H2O + 1-tetradec-7-enoyl-sn-glycerol 3-phosphate -> 2 H+ + Glycerol-3-phosphate + tetradecenoate in the cytosol. Lysophospholipase L1 (2-acylglycerophosphotidate, n-C14:1) (periplasm) (EC 3.1.1.5), encoded by ABC_RS07505 and ABC_RS15005.
- 2 H+ + Glycerol-3-phosphate + Hexadecenoyl-ACP -> ACP + 1-hexadec-9-enoyl-sn-glycerol 3-phosphate in the cytosol. glycerol-3-phosphate acyltransferase (C16:1) (EC 2.3.1.15), encoded by ABC_RS09825 and ABC_RS11990.
- H+ + Hexadecenoyl-ACP + 1-hexadec-9-enoyl-sn-glycerol 3-phosphate -> ACP + 1,2-dihexadec-9-enoyl-sn-glycerol 3-phosphate in the cytosol. 1-hexadec-7-enoyl-sn-glycerol 3-phosphate O-acyltransferase (n-C16:1) (EC 2.3.1.51), encoded by ABC_RS09805.
- CTP + 1,2-dihexadec-9-enoyl-sn-glycerol 3-phosphate <-> PPi + H+ + CDP-1,2-dihexadec-9-enoylglycerol in the cytosol. CDP-diacylglycerol synthetase (n-C16:1) (EC 2.7.7.41), encoded by ABC_RS11655.
- Glycerol-3-phosphate + CDP-1,2-dihexadec-9-enoylglycerol <-> CMP + Phosphatidylglycerophosphate dihexadec-9-enoyl in the cytosol. Phosphatidylglycerol synthase (n-C16:1) (EC 2.7.8.5), encoded by ABC_RS11480.
- ATP + 1,2-Diacyl-sn-glycerol dihexadec-9-enoyl <-> ADP + 1,2-dihexadec-9-enoyl-sn-glycerol 3-phosphate in the cytosol. diacylglycerol kinase (n-C16:1) (EC 2.7.1.107), encoded by ABC_RS08800.
- H2O + 1-hexadec-9-enoyl-sn-glycerol 3-phosphate <-> 2 H+ + Glycerol-3-phosphate + hexadecenoate in the cytosol. Lysophospholipase L1 (2-acylglycerophosphotidate, n-C16:1) (periplasm) (EC 3.1.1.5), encoded by ABC_RS07505 and ABC_RS15005.
- 2 H+ + Glycerol-3-phosphate + Palmitoyl-ACP -> ACP + 1-hexadecanoyl-sn-glycerol 3-phosphate in the cytosol. glycerol-3-phosphate acyltransferase (C16:0) (EC 2.3.1.15), encoded by ABC_RS09825 and ABC_RS11990.
- H+ + Palmitoyl-ACP + 1-hexadecanoyl-sn-glycerol 3-phosphate -> ACP + 1,2-dihexadecanoyl-sn-glycerol 3-phosphate in the cytosol. 1-hexadecanoyl-sn-glycerol 3-phosphate O-acyltransferase (n-C16:0) (EC 2.3.1.51), encoded by ABC_RS09805.
- ATP + 1,2-Diacyl-sn-glycerol dihexadecanoyl <-> ADP + 1,2-dihexadecanoyl-sn-glycerol 3-phosphate in the cytosol. diacylglycerol kinase (n-C16:0) (EC 2.7.1.107), encoded by ABC_RS08800.
- CTP + 1,2-dihexadecanoyl-sn-glycerol 3-phosphate <-> PPi + H+ + CDP-1,2-dihexadecanoylglycerol in the cytosol. CDP-diacylglycerol synthetase (n-C16:0) (EC 2.7.7.41), encoded by ABC_RS11655.
- H2O + 1-Acyl-sn-glycero-3-phosphoglycerol hexadec-9-enoyl <-> H+ + Glycerophosphoglycerol + hexadecenoate in the cytosol. Lysophospholipase L1 (2-acylglycerophosphoglycerol, n-C16:1) (periplasm) (EC 3.1.1.5), encoded by ABC_RS07505 and ABC_RS15005.
- H2O + Glycerophosphoglycerol -> H+ + Glycerol-3-phosphate + Glycerol in the cytosol. Glycerophosphodiester phosphodiesterase (Glycerophosphoglycerol) (EC 3.1.4.46), encoded by ABC_RS07870 and ABC_RS01935 and ABC_RS01960 and ABC_RS01995 and ABC_RS07595.
- H2O + 2-Acyl-sn-glycero-3-phosphoglycerol dodecanoyl <-> H+ + ddca + Glycerophosphoglycerol in the cytosol. Lysophospholipase L2 (2-acylglycerophosphoglycerol, n-C12:0) (EC 3.1.1.5), encoded by ABC_RS07505 and ABC_RS15005.
- H2O + 1-Acyl-sn-glycero-3-phosphoethanolamine dodecanoyl <-> H+ + Glycerophosphoethanolamine + ddca in the cytosol. Lysophospholipase L1 (2-acylglycerophosphoethanolamine, n-C12:0) (periplasm) (EC 3.1.1.5), encoded by ABC_RS07505 and ABC_RS15005.
- H2O + 2-Acyl-sn-glycero-3-phosphoethanolamine octadec-11-enoyl <-> H+ + Glycerophosphoethanolamine + octadecenoate in the cytosol. Lysophospholipase L2 (2-acylglycerophosphoethanolamine, n-C18:1) (EC 3.1.1.5), encoded by ABC_RS07505 and ABC_RS15005.
- H2O + 2-Acyl-sn-glycero-3-phosphoethanolamine tetradecanoyl <-> H+ + Glycerophosphoethanolamine + Myristic acid in the cytosol. Lysophospholipase L2 (2-acylglycerophosphoethanolamine, n-C14:0) (EC 3.1.1.5), encoded by ABC_RS07505 and ABC_RS15005.
- H2O + 2-Acyl-sn-glycero-3-phosphoethanolamine (n-C18:0) <-> H+ + Glycerophosphoethanolamine + ocdca in the cytosol. Lysophospholipase L2 (2-acylglycerophosphoethanolamine, n-C18:0) (EC 3.1.1.5), encoded by ABC_RS07505 and ABC_RS15005.
- H2O + 1-Acyl-sn-glycero-3-phosphoethanolamine tetradecanoyl <-> H+ + Glycerophosphoethanolamine + Myristic acid in the cytosol. Lysophospholipase L1 (2-acylglycerophosphoethanolamine, n-C14:0) (periplasm) (EC 3.1.1.5), encoded by ABC_RS07505 and ABC_RS15005.
- H2O + Glycerophosphoethanolamine -> H+ + Glycerol-3-phosphate + Aminoethanol in the cytosol. sn-Glycero-3-phosphoethanolamine glycerophosphohydrolase (EC 3.1.4.2, 3.1.4.46), encoded by ABC_RS07870 and ABC_RS01935 and ABC_RS01960 and ABC_RS01995 and ABC_RS07595.
- H2O + 1-Acyl-sn-glycero-3-phosphoethanolamine hexadecanoyl <-> H+ + Palmitate + Glycerophosphoethanolamine in the cytosol. Lysophospholipase L1 (2-acylglycerophosphoethanolamine, n-C16:0) (periplasm) (EC 3.1.1.5), encoded by ABC_RS07505 and ABC_RS15005.
- H2O + 1-Acyl-sn-glycero-3-phosphoglycerol hexadecanoyl <-> H+ + Palmitate + Glycerophosphoglycerol in the cytosol. Lysophospholipase L1 (2-acylglycerophosphoglycerol, n-C16:0) (periplasm) (EC 3.1.1.5), encoded by ABC_RS07505 and ABC_RS15005.
- H2O + 2-Acyl-sn-glycero-3-phosphoglycerol hexadecanoyl <-> H+ + Palmitate + Glycerophosphoglycerol in the cytosol. Lysophospholipase L2 (2-acylglycerophosphoglycerol, n-C16:0) (EC 3.1.1.5), encoded by ABC_RS07505 and ABC_RS15005.
- H2O + 1-Acyl-sn-glycero-3-phosphoglycerol octadecanoyl <-> H+ + ocdca + Glycerophosphoglycerol in the cytosol. Lysophospholipase L1 (2-acylglycerophosphoglycerol, n-C18:0) (periplasm) (EC 3.1.1.5), encoded by ABC_RS07505 and ABC_RS15005.
- H2O + 2-Acyl-sn-glycero-3-phosphoglycerol octadecanoyl <-> H+ + ocdca + Glycerophosphoglycerol in the cytosol. Lysophospholipase L2 (2-acylglycerophosphoglycerol, n-C18:0) (EC 3.1.1.5), encoded by ABC_RS07505 and ABC_RS15005.
- H2O + 1-Acyl-sn-glycero-3-phosphoglycerol tetradec-7-enoyl <-> H+ + Glycerophosphoglycerol + tetradecenoate in the cytosol. Lysophospholipase L1 (2-acylglycerophosphoglycerol, n-C14:1) (periplasm) (EC 3.1.1.5), encoded by ABC_RS07505 and ABC_RS15005.
- H2O + 2-Acyl-sn-glycero-3-phosphoglycerol tetradecanoyl <-> H+ + Glycerophosphoglycerol + Myristic acid in the cytosol. Lysophospholipase L2 (2-acylglycerophosphoglycerol, n-C14:0) (EC 3.1.1.5), encoded by ABC_RS07505 and ABC_RS15005.
- H2O + 2-Acyl-sn-glycero-3-phosphoglycerol octadec-11-enoyl <-> H+ + Glycerophosphoglycerol + octadecenoate in the cytosol. Lysophospholipase L2 (2-acylglycerophosphoglycerol, n-C18:1) (EC 3.1.1.5), encoded by ABC_RS07505 and ABC_RS15005.
- H2O + 1-Acyl-sn-glycero-3-phosphoglycerol dodecanoyl <-> H+ + ddca + Glycerophosphoglycerol in the cytosol. Lysophospholipase L1 (2-acylglycerophosphoglycerol, n-C12:0) (periplasm) (EC 3.1.1.5), encoded by ABC_RS07505 and ABC_RS15005.
- H2O + 1-Acyl-sn-glycero-3-phosphoglycerol tetradecanoyl <-> H+ + Glycerophosphoglycerol + Myristic acid in the cytosol. Lysophospholipase L1 (2-acylglycerophosphoglycerol, n-C14:0) (periplasm) (EC 3.1.1.5), encoded by ABC_RS07505 and ABC_RS15005.
- H2O + 1-Acyl-sn-glycero-3-phosphoglycerol octadec-11-enoyl <-> H+ + Glycerophosphoglycerol + octadecenoate in the cytosol. Lysophospholipase L1 (2-acylglycerophosphoglycerol, n-C18:1) (periplasm) (EC 3.1.1.5), encoded by ABC_RS07505 and ABC_RS15005.
- H2O + 2-Acyl-sn-glycero-3-phosphoglycerol hexadec-9-enoyl <-> H+ + Glycerophosphoglycerol + hexadecenoate in the cytosol. Lysophospholipase L2 (2-acylglycerophosphoglycerol, n-C16:1) (EC 3.1.1.5), encoded by ABC_RS07505 and ABC_RS15005.
- H2O + 2-Acyl-sn-glycero-3-phosphoethanolamine hexadec-9-enoyl <-> H+ + Glycerophosphoethanolamine + hexadecenoate in the cytosol. Lysophospholipase L2 (2-acylglycerophosphoethanolamine, n-C16:1) (EC 3.1.1.5), encoded by ABC_RS07505 and ABC_RS15005.
- H2O + 1-Acyl-sn-glycero-3-phosphoethanolamine tetradec-7-enoyl <-> H+ + Glycerophosphoethanolamine + tetradecenoate in the cytosol. Lysophospholipase L1 (2-acylglycerophosphoethanolamine, n-C14:1) (periplasm) (EC 3.1.1.5), encoded by ABC_RS07505 and ABC_RS15005.
- H+ + Tetradecenoyl-ACP + 1-tetradec-7-enoyl-sn-glycerol 3-phosphate -> ACP + 1,2-ditetradec-7-enoyl-sn-glycerol 3-phosphate in the cytosol. 1-tetradec-7-enoyl-sn-glycerol 3-phosphate O-acyltransferase (n-C14:1) (EC 2.3.1.51), encoded by ABC_RS09805.
- ATP + 1,2-Diacyl-sn-glycerol ditetradec-7-enoyl <-> ADP + 1,2-ditetradec-7-enoyl-sn-glycerol 3-phosphate in the cytosol. diacylglycerol kinase (n-C14:1) (EC 2.7.1.107), encoded by ABC_RS08800.
- CTP + 1,2-ditetradec-7-enoyl-sn-glycerol 3-phosphate <-> PPi + H+ + CDP-1,2-ditetradec-7-enoylglycerol in the cytosol. CDP-diacylglycerol synthetase (n-C14:1) (EC 2.7.7.41), encoded by ABC_RS11655.
- 2 H+ + Octadecanoyl-ACP + 1-octadecanoyl-sn-glycerol 3-phosphate -> ACP + 1,2-dioctadecanoyl-sn-glycerol 3-phosphate in the cytosol. 1-octadecanoyl-sn-glycerol 3-phosphate O-acyltransferase (n-C18:0) (EC 2.3.1.51), encoded by ABC_RS09805.
- CTP + 1,2-dioctadecanoyl-sn-glycerol 3-phosphate <-> PPi + H+ + CDP-1,2-dioctadecanoylglycerol in the cytosol. CDP-diacylglycerol synthetase (n-C18:0) (EC 2.7.7.41), encoded by ABC_RS11655.
- L-Serine + CDP-1,2-dioctadecanoylglycerol -> CMP + 2 H+ + phosphatidylserine dioctadecanoyl in the cytosol. Phosphatidylserine syntase (n-C18:0) (EC 2.7.8.8), no gene assigned.
- 2 H+ + phosphatidylserine dioctadecanoyl -> CO2 + phosphatidylethanolamine dioctadecanoyl in the cytosol. Phosphatidylserine decarboxylase (n-C18:0) (EC 4.1.1.65), no gene assigned.
- ATP + 1,2-Diacyl-sn-glycerol dioctadecanoyl <-> ADP + 1,2-dioctadecanoyl-sn-glycerol 3-phosphate in the cytosol. diacylglycerol kinase (n-C18:0) (EC 2.7.1.107), encoded by ABC_RS08800.
- H2O + Glycerophosphocholine -> H+ + Glycerol-3-phosphate + Choline in the cytosol. sn-Glycero-3-phosphocholine glycerophosphohydrolase (EC 3.1.4.2, 3.1.4.46), encoded by ABC_RS07870 and ABC_RS01935 and ABC_RS01960 and ABC_RS01995 and ABC_RS07595.
- H2O + 2-Acyl-sn-glycero-3-phosphoglycerol tetradec-7-enoyl -> H+ + Glycerophosphoglycerol + tetradecenoate in the cytosol. Lysophospholipase L2 (2-acylglycerophosphoglycerol, n-C14:1) (EC 3.1.1.5), encoded by ABC_RS07505 and ABC_RS15005.
- H2O + 2-Acyl-sn-glycero-3-phosphoethanolamine tetradec-7-enoyl -> H+ + Glycerophosphoethanolamine + tetradecenoate in the cytosol. Lysophospholipase L2 (2-acylglycerophosphoethanolamine, n-C14:1) (EC 3.1.1.5), encoded by ABC_RS07505 and ABC_RS15005.
- H2O + H+ + L-2-Lysophosphatidylethanolamine -> Glycerophosphoethanolamine + ocdca in the cytosol. Lysophospholipase L1 (2-acylglycerophosphoethanolamine, n-C18:0) (periplasm) (EC 3.1.1.5), encoded by ABC_RS07505 and ABC_RS15005.
- H2O + 2-tetradec-7-enoyl-sn-glycerol 3-phosphate -> 2 H+ + Glycerol-3-phosphate + tetradecenoate in the cytosol. Lysophospholipase L2 (2-acylglycerophosphotidate, n-C14:1) (EC 3.1.1.5), encoded by ABC_RS07505 and ABC_RS15005.

Genes: ABC_RS07505, ABC_RS15005, ABC_RS09805, ABC_RS08800, ABC_RS11655, ABC_RS07870, ABC_RS01935, ABC_RS01960, ABC_RS01995, ABC_RS07595, ABC_RS09830, ABC_RS09825, ABC_RS11990, ABC_RS11480, ABC_RS06615, ABC_RS07890, ABC_RS16125